AGORA2 Escherichia coli EC4013: Pentose and glucuronate interconversions
Organism: Escherichia coli EC4013
27 reactions and 43 genes.

reaction | equation | compartment | EC | gene rule | PMID
arabinose-5-phosphate isomerase | D-ribulose 5-phosphate(2-) <-> D-Arabinose 5-phosphate | cytosol | 5.3.1.13 | ECEC4013_RS05325 or ECEC4013_RS07095 | -
L-Arabitol:NAD+ 1-oxidoreductase | L-arabinitol + NAD+ <-> L-arabinose + H+ + NADH | cytosol | - | WP_001186359.1 | -
L-arabinitol:NADP oxidoreductase | L-arabinitol + NADP+ <-> L-arabinose + H+ + NADPH | cytosol | 1.1.1.21 | WP_001186359.1 | -
L-arabinose isomerase | L-arabinose <-> L-Ribulose | cytosol | 5.3.1.4 | (ECEC4013_RS23210 or WP_000151715.1) or (ECEC4013_RS13635 or WP_001170658.1 or ECEC4013_RS11100 or ECEC4013_RS11190) | -
altronate hydrolase | D-Altronate -> 2-Dehydro-3-deoxy-D-gluconate + H2O | cytosol | 4.2.1.7 | WP_001199352.1 or ECEC4013_RS05835 | -
2-dehydro-3-deoxygluconokinase | 2-Dehydro-3-deoxy-D-gluconate + ATP -> 2-Dehydro-3-deoxy-D-gluconate 6-phosphate + ADP + H+ | cytosol | 2.7.1.178, 2.7.1.45 | ECEC4013_RS03730 | -
2-deoxy-D-gluconate 3-dehydrogenase | 2-Dehydro-3-deoxy-D-gluconate + NAD+ <-> 2,5-Diketo-3-deoxy-D-gluconate + H+ + NADH | cytosol | - | WP_000603526.1 or ECEC4013_RS07100 | -
2-deoxy-D-gluconate 3-dehydrogenase | 2-Deoxy-D-gluconate + NAD+ <-> 3-Dehydro-2-deoxy-D-gluconate + H+ + NADH | cytosol | - | WP_000603526.1 or ECEC4013_RS07100 | -
D ribose aldose ketose isomerase | D-ribose <-> D-ribulose | cytosol | - | ECEC4013_RS15320 | -
L-Galactono-1,4-lactone:oxygen 3-oxidoreductase | L-Galactono-1,4-lactone + O2 <-> L-ascorbate + Hydrogen peroxide + H+ | cytosol | - | WP_000853959.1 | -
D-Galactono-1,4-lactone hydroxyacylhydrolase | gamma-D-Galactonolactone + H2O <-> D-Galactonate + H+ | cytosol | - | WP_000635546.1 | -
ATP:D-galacturonate 1-phosphotransferase | ATP + D-Galacturonate <-> ADP + D-Galacturonate 1-phosphate | cytosol | - | WP_001295424.1 | -
glucuronate isomerase (D-glucuronate) | D-glucuronate <-> D-Fructuronate | cytosol | 5.3.1.12 | WP_000187445.1 or ECEC4013_RS05830 | -
Mannonate oxidoreductase | D-Mannonate + NAD+ <-> D-Fructuronate + H+ + NADH | cytosol | 1.1.1.57 | (ECEC4013_RS14160 or ECEC4013_RS23910) or WP_000208194.1 | -
glucuronate isomerase (D-galacturonate) | D-Galacturonate <-> D-Tagaturonate | cytosol | 5.3.1.12 | WP_000187445.1 or ECEC4013_RS05830 | -
tagaturonate reductase | D-Altronate + NAD+ <-> H+ + NADH + D-Tagaturonate | cytosol | 1.1.1.58 | WP_000854633.1 or ECEC4013_RS14275 | -
3-keto-L-gulonate 6-phosphate decarboxylase | 3-keto-L-gulonate-6-phosphate + H+ -> CO2 + L-Xylulose 5-phosphate | cytosol | 4.1.1.85 | ECEC4013_RS00050 | -
L-ribulose-5-phosphate 3-epimerase | L-Ribulose 5-phosphate <-> L-Xylulose 5-phosphate | cytosol | 5.1.3.22, 5.-.-.- | 1005529.3.4319_38.peg | -
lacaldehyde reductase (R-propane-1,2-diol forming) | H+ + (R)-lactaldehyde + NADH <-> (R)-propane-1,2-diol + NAD+ | cytosol | 1.1.1.77 | WP_000013588.1 or ECEC4013_RS07315 | -
Lacaldehyde reductase (R-propane-1,2-diol forming), NADPH | H+ + (R)-lactaldehyde + NADPH <-> (R)-propane-1,2-diol + NADP+ | cytosol | 1.1.1.21 | WP_001186359.1 | -
D-mannonate hydrolyase | D-Mannonate -> 2-Dehydro-3-deoxy-D-gluconate + H2O | cytosol | 4.2.1.8 | WP_000438581.1 or ECEC4013_RS23915 | -
ATP:D-ribulose-5-phosphate 1-phosphotransferase | ATP + D-ribulose 5-phosphate(2-) <-> ADP + H+ + D-Ribulose 1,5-bisphosphate | cytosol | 2.7.1.19 | WP_001274677.1 or ECEC4013_RS23570 | -
L-ribulose-phosphate 4-epimerase | L-Ribulose 5-phosphate <-> D-xylulose 5-phosphate(2-) | cytosol | 5.1.3.4 | ECEC4013_RS23215 or WP_000888654.1 | -
Rhamnulokinase | ATP + L-xylulose <-> ADP + H+ + L-Xylulose 1-phosphate | cytosol | 2.7.1.5 | ECEC4013_RS01600 or WP_000144081.1 | -
UDP-glucose 4,6-hydro-lyase (UDP-4-dehydro-6-deoxy-D-glucose-forming) | UDPglucose <-> H2O + UDP-4-dehydro-6-deoxy-D-glucose | cytosol | - | ECEC4013_RS23915 or WP_000438581.1 | -
UDPglucoseNAD+ oxidoreductase | H2O + 2 NAD+ + UDPglucose <-> 3 H+ + 2 NADH + UDP-D-glucuronate | cytosol | 1.1.1.22 | ECEC4013_RS11210 or WP_000704871.1 | -
xylose isomerase | aldehydo-D-xylose <-> D-xylulose | cytosol | 5.3.1.5 | (WP_001149589.1 or ECEC4013_RS03495) or (WP_000789986.1 or ECEC4013_RS00975) | -

Genes: ECEC4013_RS05325, ECEC4013_RS07095, WP_001186359.1, WP_001199352.1, ECEC4013_RS05835, ECEC4013_RS23210, WP_000151715.1, ECEC4013_RS13635, WP_001170658.1, ECEC4013_RS11100, ECEC4013_RS11190, ECEC4013_RS03730, WP_000603526.1, ECEC4013_RS07100, ECEC4013_RS15320, WP_000853959.1, WP_000635546.1, WP_001295424.1, WP_000187445.1, ECEC4013_RS05830, ECEC4013_RS00050, WP_000013588.1, ECEC4013_RS07315, ECEC4013_RS14160, ECEC4013_RS23910, WP_000208194.1, WP_000438581.1, ECEC4013_RS23915, WP_001274677.1, ECEC4013_RS23570, 1005529.3.4319_38.peg, ECEC4013_RS23215, WP_000888654.1, ECEC4013_RS01600, WP_000144081.1, WP_000854633.1, ECEC4013_RS14275, ECEC4013_RS11210, WP_000704871.1, WP_001149589.1, ECEC4013_RS03495, WP_000789986.1, ECEC4013_RS00975